Glycolysis / Gluconeogenesis in Helicobacter fennelliae MRY12 0050
Subsystem of EMBL GEMs Helicobacter fennelliae MRY12 0050, a genome-scale metabolic model of Helicobacter fennelliae MRY12 0050. It holds 13 reactions and 11 genes.
The model file names no subsystems; reactions are grouped by the subsystem or pathway that their identifiers have in BiGG, VMH, KEGG or MetaCyc, so a group may be only a fragment of its pathway.

1. Alcohol dehydrogenase (ethanol, NADP) (ALCD2y), EC 1.1.1.1, 1.1.1.184, 1.1.1.2
   Ethanol + NADP+ ⇌ Acetaldehyde + H+ + NADPH  (cytosol)
   Genes: WP_023947196.1

2. Enolase (ENO), EC 4.2.1.11
   D-Glycerate 2-phosphate ⇌ H2O + Phosphoenolpyruvate  (cytosol)
   Genes: WP_023949191.1

3. Hexokinase (D-glucose:ATP) (HEX1), EC 2.7.1.2
   ATP + D-Glucose → ADP + D-Glucose 6-phosphate + H+  (cytosol)

4. Glucose-6-phosphate isomerase (PGI), EC 5.3.1.9
   D-Glucose 6-phosphate ⇌ D-Fructose 6-phosphate  (cytosol)
   Genes: WP_023946850.1

5. Phosphofructokinase (ppi-dependent (PFK_ppi), EC 2.7.1.90
   D-Fructose 6-phosphate + Diphosphate → D-Fructose 1,6-bisphosphate + H+ + Phosphate  (cytosol)

6. Fructose-bisphosphate aldolase (FBA), EC 4.1.2.13
   D-Fructose 1,6-bisphosphate ⇌ Dihydroxyacetone phosphate + Glyceraldehyde 3-phosphate  (cytosol)
   Genes: WP_023948698.1

7. Triose-phosphate isomerase (TPI), EC 5.3.1.1
   Dihydroxyacetone phosphate ⇌ Glyceraldehyde 3-phosphate  (cytosol)
   Genes: WP_023949228.1

8. Glyceraldehyde-3-phosphate dehydrogenase (GAPD), EC 1.2.1.59
   Glyceraldehyde 3-phosphate + NAD+ + Phosphate ⇌ 3-Phospho-D-glyceroyl phosphate + H+ + NADH  (cytosol)
   Genes: WP_023946851.1 or WP_023949274.1

9. Phosphoglycerate kinase (PGK), EC 2.7.2.3
   3-Phospho-D-glycerate + ATP ⇌ 3-Phospho-D-glyceroyl phosphate + ADP  (cytosol)
   Genes: WP_023949080.1

10. Fructose-bisphosphatase (FBP), EC 3.1.3.11
   D-Fructose 1,6-bisphosphate + H2O → D-Fructose 6-phosphate + Phosphate  (cytosol)
   Genes: WP_023947215.1

11. L-lactate dehydrogenase (LDH_L), EC 1.1.1.27
   L-Lactate + NAD+ ⇌ H+ + NADH + Pyruvate  (cytosol)

12. Phosphoenolpyruvate synthase (PPS), EC 2.7.9.2
   ATP + H2O + Pyruvate → AMP + 2 H+ + Phosphoenolpyruvate + Phosphate  (cytosol)
   Genes: WP_023947001.1

13. Phosphoglycerate mutase (PGM), EC 5.4.2.12
   D-Glycerate 2-phosphate ⇌ 3-Phospho-D-glycerate  (cytosol)
   Genes: WP_023947419.1